# Cardiolipin Biosynthesis CL(i-15:0/18:2(9Z,11Z)/23:0/25:0) (PW244168)

Organism: Homo sapiens
Category: Metabolic

## Summary
Cardiolipin (CL) is an important component of the inner mitochondrial membrane where it constitutes about 20% of the total lipid composition. It is essential for the optimal function of numerous enzymes that are involved in mitochondrial energy metabolism (Wikipedia). Cardiolipin biosynthesis occurs mainly in the mitochondria, but there also exists an alternative synthesis route for CDP-diacylglycerol that takes place in the endoplasmic reticulum. This second route may supplement this pathway. All membrane-localized enzymes are coloured dark green in the image. First, dihydroxyacetone phosphate (or glycerone phosphate) from glycolysis is used by the cytosolic enzyme glycerol-3-phosphate dehydrogenase [NAD(+)] to synthesize sn-glycerol 3-phosphate. Second, the mitochondrial outer membrane enzyme glycerol-3-phosphate acyltransferase esterifies an acyl-group to the sn-1 position of sn-glycerol 3-phosphate to form 1-acyl-sn-glycerol 3-phosphate (lysophosphatidic acid or LPA). Third, the enzyme 1-acyl-sn-glycerol-3-phosphate acyltransferase converts LPA into phosphatidic acid (PA or 1,2-diacyl-sn-glycerol 3-phosphate) by esterifying an acyl-group to the sn-2 position of the glycerol backbone. PA is then transferred to the inner mitochondrial membrane to continue cardiolipin synthesis. Fourth, magnesium-dependent phosphatidate cytidylyltransferase catalyzes the conversion of PA into CDP-diacylglycerol. Fifth, CDP-diacylglycerol--glycerol-3-phosphate 3-phosphatidyltransferase synthesizes phosphatidylglycerophosphate (PGP). Sixth, phosphatidylglycerophosphatase and protein-tyrosine phosphatase dephosphorylates PGP to form phosphatidylglycerol (PG). Last, cardiolipin synthase catalyzes the synthesis of cardiolipin by transferring a phosphatidyl group from a second CDP-diacylglycerol to PG. It requires a divalent metal cation cofactor.

## Proteins
Glycerol-3-phosphate dehydrogenase [NAD(+)], cytoplasmic (GPD1, P21695); 1-Acyl-sn-glycerol-3-phosphate acyltransferase epsilon (AGPAT5, Q9NUQ2); Phosphatidate cytidylyltransferase 2 (CDS2, O95674); CDP-diacylglycerol--glycerol-3-phosphate 3-phosphatidyltransferase, mitochondrial (PGS1, Q32NB8); Phosphatidylglycerophosphatase and protein-tyrosine phosphatase 1 (PTPMT1, Q8WUK0); Cardiolipin synthase (CRLS1, Q9UJA2); Glycerol-3-phosphate acyltransferase

## Genes in the diagram
GPAM

## Metabolites
(9Z,11Z)-Octadecadienoyl-CoA; CDP-DG(i-15:0/18:2(9Z,11Z)); Coenzyme A; Cytidine monophosphate; Cytidine triphosphate; Dihydroxyacetone phosphate; Glycerol 3-phosphate; Hydrogen Ion; Isopentadecanoyl-CoA; LysoPA(i-15:0/0:0); NAD; NADH; PG(16:0/16:0); Phosphate; Pyrophosphate; Water

## Reactions among these elements
1. Dihydroxyacetone phosphate + NADH => Glycerol 3-phosphate + NAD; catalyst: Glycerol-3-phosphate dehydrogenase [NAD(+)], cytoplasmic (GPD1)
2. Isopentadecanoyl-CoA + Glycerol 3-phosphate => Coenzyme A + LysoPA(i-15:0/0:0); catalyst: Glycerol-3-phosphate acyltransferase

## References
PMID 16678169, PMID 21173190, PMID 22409430, PMID 16460752